Glutathione metabolism in Streptococcus pyogenes MGAS1882
Subsystem of 1010840.4 (emmamglass/PATHGENN), a genome-scale metabolic model of Streptococcus pyogenes MGAS1882. It holds 4 reactions and 4 genes.
The model file names no subsystems; reactions are grouped by the subsystem or pathway that their identifiers have in BiGG, VMH, KEGG or MetaCyc, so a group may be only a fragment of its pathway.
Identifiers like sph:MGAS10270_Spy1063 are KEGG genes, often of other species, which seem to stand in for this genome's matching genes.

1. Cytosol Aminopeptidase, EC 3.4.11.1, 3.4.11.2, 3.4.11.23
   R-S-Cysteinylglycine + H2O <-> R-S-Alanine + Glycine  (cytosol)
   Genes: sph:MGAS10270_Spy1063

2. L-cysteinylglycine dipeptidase, EC 3.4.11.1, 3.4.11.2, 3.4.11.23
   Cys-Gly + H2O <-> Glycine + L-Cysteine  (cytosol)
   Genes: sph:MGAS10270_Spy1063

3. GLUTATHIONE PEROXIDASE 6, EC 1.11.1.9
   H2O2 + 2 GSH -> 2 H2O + Oxidized glutathione  (cytosol)
   Genes: hyz:AXW84_14840 or stg:MGAS15252_0529

4. Glutathione Reductase (Nadph), EC 1.6.4.2, 1.8.1.7
   NADPH + H+ + Oxidized glutathione <-> NADP + 2 GSH  (cytosol)
   Genes: stg:MGAS15252_0655